GCA_013009555.1 (dienerlab/2026_strain_course): S-methyl-5-thio-alpha-D-ribose 1-phosphate degradation III
Organism: an organism or community that the file does not name
3 reactions and 3 genes.

- MTTL + O-Acetyl-L-homoserine -> H+ + L-Methionine + Acetate in the cytosol. O-acetyl-L-homoserine:methanethiol 3-amino-3-carboxypropyltransferase (EC 2.5.1.49), encoded by CP046176_1_1589 or CP046176_1_4005.
- O-Acetyl-L-homoserine + H2S -> Acetate + Homocysteine in the cytosol. O-acetyl-L-homoserine:hydrogen sulfide S-(3-amino-3-carboxypropyl)transferase (EC 2.5.1.49), encoded by CP046176_1_1589 or CP046176_1_4005.
- O-Acetyl-L-serine + H2S2O3 + trdrd -> H+ + Acetate + L-Cysteine + Sulfite + trdox in the cytosol. O3-acetyl-L-serine:thiosulfate 2-amino-2-carboxyethyltransferase (reducing, L-cysteine-forming) (EC 2.5.1.49), encoded by CP046176_1_1589 or CP046176_1_3650 or CP046176_1_4005.

Genes: CP046176_1_1589, CP046176_1_4005, CP046176_1_3650